Ubiquinone and other terpenoid-quinone biosynthesis in Salmonella enterica subsp enterica serovar Enteritidis str CVM N202
Subsystem of AGORA2 Salmonella enterica subsp enterica serovar Enteritidis str CVM N202, a genome-scale metabolic model of Salmonella enterica subsp enterica serovar Enteritidis str CVM N202, version 2.01. It holds 24 reactions and 18 genes.

1. oxidoreductase (2OMMBOX), EC 1.14.13.-
   2-Octaprenyl-3-methyl-6-methoxy-1,4-benzoquinone + NADPH + O2 → H2O + NADP+ + 2-Octaprenyl-3-methyl-5-hydroxy-6-methoxy-1,4-benzoquinone  (cytosol)
   Genes: 925127.3.4651_16.peg

2. 3-demethylubiquinone-9 3-o-methyltransferase (DMQMT2), EC 2.1.1.64
   S-Adenosyl-L-methionine + 2-Octaprenyl-3-methyl-5-hydroxy-6-methoxy-1,4-benzoquinone ⇌ S-Adenosyl-L-homocysteine + Ubiquinone-8  (cytosol)
   Genes: 925127.3.2040_11.peg or 925127.3.2040_11.peg or 925127.3.4277_11.peg or 925127.3.4277_11.peg

3. S-adenosylmethione:2-demthylmenaquinone methyltransferase (menaquinone 8) (AMMQT8r)
   2-Demethylmenaquinone 8 + S-Adenosyl-L-methionine ⇌ S-Adenosyl-L-homocysteine + H+ + Menaquinone 8  (cytosol)
   Genes: 925127.3.232.peg

4. S-adenosylmethione:2-demthylmenaquinole methyltransferase (menaquinone 8) (AMMQLT8), EC 2.1.1.163
   2-Demethylmenaquinol 8 + S-Adenosyl-L-methionine → S-Adenosyl-L-homocysteine + H+ + Menaquinol 8  (cytosol)

5. Chorismate pyruvate lyase (CHRPL), EC 4.1.3.40
   chorismate → 4-hydroxybenzoate + Pyruvate  (cytosol)
   Genes: 925127.3.1851_1.peg

6. Hydroxybenzoate octaprenyltransferase (HBZOPT), EC 2.5.1.39
   4-hydroxybenzoate + all-trans-Octaprenyl diphosphate → 3-Octaprenyl-4-hydroxybenzoate + Diphosphate  (cytosol)
   Genes: 925127.3.1850_4.peg

7. Octaprenyl-hydroxybenzoate decarboxylase (OPHBDC), EC 4.1.1.-
   3-Octaprenyl-4-hydroxybenzoate + H+ → 2-Octaprenylphenol + CO2  (cytosol)
   Genes: 925127.3.224_6.peg

8. R04987 (NOPHMO), EC 1.14.13.-
   2-Octaprenylphenol + H+ + NADPH + O2 → 2-Octaprenyl-6-hydroxyphenol + H2O + NADP+  (cytosol)
   Genes: 925127.3.2692.peg

9. 2-octaprenyl-6-hydroxyphenol methylase (OHPHM), EC 2.1.1.222, 2.1.1.64
   2-Octaprenyl-6-hydroxyphenol + S-Adenosyl-L-methionine → 2-Octaprenyl-6-methoxyphenol + S-Adenosyl-L-homocysteine + H+  (cytosol)
   Genes: 925127.3.2040_11.peg or 925127.3.2040_11.peg or 925127.3.4277_11.peg or 925127.3.4277_11.peg

10. 2-octaprenyl-6-methoxyphenol hydroxylase (2OMPHH), EC 1.14.13.-
   2-Octaprenyl-6-methoxyphenol + O2 → 2-Octaprenyl-6-methoxy-1,4-benzoquinone + H2O  (cytosol)
   Genes: 925127.3.2691.peg

11. 2-octaprenyl-6-methoxyphenol hydroxylase (anaerobic) (OMPHHX3), EC 1.14.13.-
   2-Octaprenyl-6-methoxyphenol + 2 ATP + 3 H2O + NAD+ → 2-Octaprenyl-6-methoxy-1,4-benzoquinol + 2 ADP + 3 H+ + NADH + 2 phosphate  (cytosol)

12. 2-Octaprenyl-6-methoxy-benzoquinol methylase (OMBZLM), EC 2.1.1.201
   2-Octaprenyl-6-methoxy-1,4-benzoquinol + S-Adenosyl-L-methionine → 2-Octaprenyl-3-methyl-6-methoxy- 1,4-benzoquinol + S-Adenosyl-L-homocysteine + H+  (cytosol)

13. 2-Octaprenyl-3-methyl-6-methoxy-1,4-benzoquinol hydroxylase (anaerobic) (OMMBLHX3), EC 1.14.13.-
   2-Octaprenyl-3-methyl-6-methoxy- 1,4-benzoquinol + 2 ATP + 3 H2O + NAD+ → 2-Octaprenyl-3-methyl-5-hydroxy-6-methoxy-1,4-benzoquinol + 2 ADP + 3 H+ + NADH + 2 phosphate  (cytosol)

14. 3-Dimethylubiquinonol 3-methyltransferase (DMQMT), EC 2.1.1.64
   2-Octaprenyl-3-methyl-5-hydroxy-6-methoxy-1,4-benzoquinol + S-Adenosyl-L-methionine → S-Adenosyl-L-homocysteine + H+ + Ubiquinol-8  (cytosol)

15. 2-Octaprenylphenol hydroxylase (anaerobic) (OPHHX3)
   2-Octaprenylphenol + 2 ATP + 3 H2O + NAD+ → 2-Octaprenyl-6-hydroxyphenol + 2 ADP + 3 H+ + NADH + 2 phosphate  (cytosol)

16. isochorismate synthase (ICHORS), EC 5.4.99.6
   chorismate ⇌ Isochorismate  (cytosol)
   Genes: 925127.3.2005.peg

17. 2-succinyl-5-enolpyruvyl-6-hydroxy-3-cyclohexene-1-carboxylic-acid synthase (SEPHCHS), EC 2.2.1.9
   2-Oxoglutarate + H+ + Isochorismate → 2-Succinyl-5-enolpyruvyl-6-hydroxy-3-cyclohexene-1-carboxylate + CO2  (cytosol)
   Genes: 925127.3.2006.peg

18. 2-succinyl-6-hydroxy-2,4-cyclohexadiene-1-carboxylate synthase (SHCHCS3), EC 4.2.99.20
   2-Succinyl-5-enolpyruvyl-6-hydroxy-3-cyclohexene-1-carboxylate → 2-Succinyl-6-hydroxy-2,4-cyclohexadiene-1-carboxylate + Pyruvate  (cytosol)
   Genes: 925127.3.2007.peg

19. O-succinylbenzoate-CoA synthase (SUCBZS), EC 4.2.1.-
   2-Succinyl-6-hydroxy-2,4-cyclohexadiene-1-carboxylate → H2O + o-Succinylbenzoate  (cytosol)
   Genes: 925127.3.2009.peg

20. o-succinylbenzoate-CoA ligase (SUCBZL), EC 6.2.1.26
   ATP + CoA + o-Succinylbenzoate → AMP + Diphosphate + O-Succinylbenzoyl-CoA  (cytosol)
   Genes: 925127.3.2010.peg

21. 1,4-dihydroxy-2-naphthoyl-CoA synthase (DHNAS)
   H+ + O-Succinylbenzoyl-CoA → 1,4-Dihydroxy-2-naphthoyl-CoA + H2O  (cytosol)
   Genes: SEEEN202_RS33310

22. 1,4-dihydroxy-2-naphthoyl-CoA hydrolase (NCOAH)
   1,4-Dihydroxy-2-naphthoyl-CoA + H2O → CoA + 1,4-Dihydroxy-2-naphthoate + H+  (cytosol)
   Genes: 925127.3.626.peg

23. 1,4-dihydroxy-2-naphthoate octaprenyltransferase (DHNAOT)
   1,4-Dihydroxy-2-naphthoate + all-trans-Octaprenyl diphosphate → 2-Demethylmenaquinone 8 + CO2 + H+ + Diphosphate  (cytosol)
   Genes: 925127.3.4033.peg

24. naphthoate synthase (NPHS), EC 4.1.3.36
   O-Succinylbenzoyl-CoA → CoA + 1,4-Dihydroxy-2-naphthoate  (cytosol)
   Genes: 925127.3.2008.peg

Genes: 925127.3.4651_16.peg, 925127.3.2691.peg, 925127.3.232.peg, 925127.3.1851_1.peg, 925127.3.4033.peg, SEEEN202_RS33310, 925127.3.2040_11.peg, 925127.3.4277_11.peg, 925127.3.1850_4.peg, 925127.3.2005.peg, 925127.3.626.peg, 925127.3.2692.peg, 925127.3.2008.peg, 925127.3.224_6.peg, 925127.3.2006.peg, 925127.3.2007.peg, 925127.3.2010.peg, 925127.3.2009.peg